One subsystem of SRR9219953.asm1 (Gibbons-Lab/2021_microbiome_course_data), a genome-scale metabolic model of an organism or community that the file does not name: 151 reactions and 125 genes.
The model file names no subsystems; reactions are grouped by the subsystem or pathway that their identifiers have in BiGG, VMH, KEGG or MetaCyc, so a group may be only a fragment of its pathway.

- 2',3'-Cyclic UMP + H2O -> 3 UMP + H+ in the periplasm. 2',3'-cyclic-nucleotide phosphodiesterase (UMP) (periplasm) (EC 3.1.4.16), encoded by k141_104_34.
- 3 UMP + H2O -> Phosphate + Uridine in the periplasm. 3'-nucleotidase (UMP) (periplasm) (EC 3.1.3.6), encoded by k141_104_34 or k141_48_119.
- 2',3'-Cyclic CMP + H2O -> 3 CMP + H+ in the periplasm. 2',3'-cyclic-nucleotide phosphodiesterase (CMP) (periplasm) (EC 3.1.4.16), encoded by k141_104_34.
- 3 CMP + H2O -> Cytidine + Phosphate in the periplasm. 3'-nucleotidase (CMP) (periplasm) (EC 3.1.3.6), encoded by k141_104_34 or k141_48_119 or k141_84_112.
- 2',3'-Cyclic AMP + H2O -> 3 AMP + H+ in the periplasm. 2',3'-cyclic-nucleotide phosphodiesterase (AMP) (periplasm) (EC 3.1.4.16), encoded by k141_104_34.
- 3 AMP + H2O -> Adenosine + Phosphate in the periplasm. 3'-nucleotidase (AMP) (periplasm) (EC 3.1.3.6), encoded by k141_104_34 or k141_48_119 or k141_84_112.
- 2',3'-Cyclic GMP + H2O -> Guanosine 3 phosphate + H+ in the periplasm. 2',3'-cyclic-nucleotide phosphodiesterase (GMP) (periplasm) (EC 3.1.4.16), encoded by k141_104_34.
- Guanosine 3 phosphate + H2O -> Guanosine + Phosphate in the periplasm. 3'-nucleotidase (GMP) (periplasm) (EC 3.1.3.6), encoded by k141_104_34 or k141_48_119.
- AMP + ATP <-> 2 ADP in the cytosol. Adenylate kinase (EC 2.7.4.3), encoded by k141_48_30.
- AMP + GTP <-> ADP + GDP in the cytosol. Adentylate kinase (GTP) (EC 2.7.4.10, 2.7.4.4), encoded by k141_48_30.
- ATP -> CAMP + Diphosphate in the cytosol. Adenylate cyclase (EC 4.6.1.1), encoded by k141_19_63 or k141_79_82.
- CAMP + H2O -> AMP + H+ in the cytosol. 3',5'-cyclic-nucleotide phosphodiesterase (EC 3.1.4.17, 3.1.4.53), encoded by k141_47_226 or k141_95_4.
- ADPribose + H2O -> AMP + 2 H+ + Alpha-D-Ribose 5-phosphate in the cytosol. ADPribose diphosphatase (EC 3.6.1.13), encoded by k141_112_261 or k141_41_130 or k141_47_224 or k141_84_222.
- AMP + H2O -> Adenine + Alpha-D-Ribose 5-phosphate in the cytosol. AMP nucleosidase (EC 3.2.2.4), encoded by k141_105_21.
- Adenine + H2O + H+ -> Hypoxanthine + Ammonium in the cytosol. Adenine deaminase (EC 3.5.4.2), encoded by k141_79_86.
- H2O + Hypoxanthine + NAD+ -> H+ + NADH + Xanthine in the cytosol. Hypoxanthine dehydrogenase (EC 1.17.1.4), encoded by k141_84_240 or k141_84_241 or k141_84_242 or k141_84_249 or k141_84_255 or (k141_84_240 and k141_84_241) or (k141_84_240 and k141_84_242) or (k141_84_242 and k141_84_254) or (k141_84_240 and k141_84_241 and k141_84_242).
- Phosphate + Xanthosine <-> Alpha-D-Ribose 1-phosphate + Xanthine in the cytosol. Purine-nucleoside phosphorylase (Xanthosine) (EC 2.4.2.-, 2.4.2.1), encoded by k141_18_64 or k141_53_37.
- Adenosine + Phosphate <-> Adenine + Alpha-D-Ribose 1-phosphate in the cytosol. Purine-nucleoside phosphorylase (Adenosine) (EC 2.4.2.1), encoded by k141_18_64 or k141_53_37.
- Adenine + 5-Phospho-alpha-D-ribose 1-diphosphate -> AMP + Diphosphate in the cytosol. Adenine phosphoribosyltransferase (EC 2.4.2.7, 2.4.2.8), encoded by k141_18_211 or k141_48_35.
- Deoxyadenosine + Phosphate <-> 2-Deoxy-D-ribose 1-phosphate + Adenine in the cytosol. Purine-nucleoside phosphorylase (Deoxyadenosine) (EC 2.4.2.1), encoded by k141_18_64 or k141_53_37.
- Deoxyuridine + Phosphate <-> 2-Deoxy-D-ribose 1-phosphate + Uracil in the cytosol. Deoxyuridine phosphorylase (EC 2.4.2.1, 2.4.2.2, 2.4.2.3, 2.4.2.4), encoded by k141_18_62 or k141_18_64 or k141_19_24 or k141_53_37.
- Deoxyguanosine + Phosphate <-> 2-Deoxy-D-ribose 1-phosphate + Guanine in the cytosol. Purine-nucleoside phosphorylase (Deoxyguanosine) (EC 2.4.2.1, 2.4.2.4), encoded by k141_18_64 or k141_53_37.
- Deoxyinosine + Phosphate <-> 2-Deoxy-D-ribose 1-phosphate + Hypoxanthine in the cytosol. Purine-nucleoside phosphorylase (Deoxyinosine) (EC 2.4.2.1, 2.4.2.4), encoded by k141_18_64 or k141_53_37.
- Phosphate + Thymidine <-> 2-Deoxy-D-ribose 1-phosphate + Thymine in the cytosol. Thymidine phosphorylase (EC 2.4.2.2, 2.4.2.4), encoded by k141_18_62 or k141_53_37.
- Hypoxanthine + 5-Phospho-alpha-D-ribose 1-diphosphate -> IMP + Diphosphate in the cytosol. Hypoxanthine phosphoribosyltransferase (Hypoxanthine) (EC 2.4.2.8), encoded by k141_18_211 or k141_48_227.
- H2O + IMP -> Inosine + Phosphate in the cytosol. 5'-nucleotidase (IMP) (EC 3.1.3.5, 3.1.3.99), encoded by k141_41_128 or k141_48_24 or k141_84_112.
- H2O + Inosine -> Hypoxanthine + D-Ribose in the cytosol. Inosine hydrolase (EC 3.2.2.1, 3.2.2.2, 3.2.2.8), encoded by k141_111_72 or k141_18_110 or k141_95_943.
- Inosine + Phosphate <-> Hypoxanthine + Alpha-D-Ribose 1-phosphate in the cytosol. Purine-nucleoside phosphorylase (Inosine) (EC 2.4.2.1, 2.4.2.15), encoded by k141_18_64 or k141_53_37.
- Guanosine + Phosphate <-> Guanine + Alpha-D-Ribose 1-phosphate in the cytosol. Purine-nucleoside phosphorylase (Guanosine) (EC 2.4.2.1, 2.4.2.15), encoded by k141_18_64 or k141_53_37.
- Guanine + H2O + H+ -> Ammonium + Xanthine in the cytosol. Guanine deaminase (EC 3.5.4.3), encoded by k141_53_166 or k141_84_257.
- H2O + NAD+ + Xanthine -> H+ + NADH + Urate in the cytosol. Xanthine dehydrogenase (EC 1.17.1.4), encoded by k141_84_241 or k141_84_242 or k141_84_249 or k141_84_255 or (k141_84_240 and k141_84_241) or (k141_84_240 and k141_84_242) or (k141_84_242 and k141_84_254) or (k141_84_240 and k141_84_241 and k141_84_242).
- 5-Phospho-alpha-D-ribose 1-diphosphate + Xanthine -> Diphosphate + Xanthosine 5'-phosphate in the cytosol. Xanthine phosphoribosyltransferase (EC 2.4.2.22, 2.4.2.8), encoded by k141_18_211 or k141_48_227.
- H2O + Xanthosine 5'-phosphate -> Phosphate + Xanthosine in the cytosol. 5'-nucleotidase (XMP) (EC 3.1.3.5), encoded by k141_104_34 or k141_45_29 or k141_48_24 or k141_84_112.
- H2O + Xanthosine -> D-Ribose + Xanthine in the cytosol. Xanthosine hydrolase (EC 3.2.2.1), encoded by k141_111_72 or k141_18_110 or k141_95_943.
- Guanine + 5-Phospho-alpha-D-ribose 1-diphosphate -> GMP + Diphosphate in the cytosol. Guanine phosphoribosyltransferase (EC 2.4.2.22, 2.4.2.7, 2.4.2.8), encoded by k141_18_211 or k141_48_227 or k141_48_35.
- ATP + GMP <-> ADP + GDP in the cytosol. Guanylate kinase (GMP:ATP) (EC 2.7.4.8), encoded by k141_79_114.
- GMP + H2O -> Guanosine + Phosphate in the cytosol. 5'-nucleotidase (GMP) (EC 3.1.3.5), encoded by k141_104_34 or k141_41_128 or k141_45_29 or k141_48_24 or k141_84_112 or k141_95_928.
- ATP + Guanosine -> ADP + GMP + H+ in the cytosol. Guanosine kinase (EC 2.7.1.73), encoded by k141_48_27.
- Phosphate + Uridine <-> Alpha-D-Ribose 1-phosphate + Uracil in the cytosol. Pyrimidine-nucleoside phosphorylase (uracil) (EC 2.4.2.2, 2.4.2.3), encoded by k141_18_62 or k141_19_24.
- 5,6-dihydrouracil + NAD+ <-> H+ + NADH + Uracil in the cytosol. Dihydrouracil dehydrogenase (NAD) (EC 1.3.1.1), encoded by k141_111_86 or k141_111_87 or (k141_111_86 and k141_111_87).
- H+ + NADH + O2 + Uracil -> NAD+ + Ureidoacrylate peracid in the cytosol. Pyrimidine oxygenase, encoded by k141_95_554 or (k141_95_549 and k141_95_554).
- H2O + Ureidoacrylate peracid -> Carbamate + H+ + Peroxyaminoacrylate in the cytosol. Peroxyureidoacrylate hydrolase (EC 3.5.1.110), encoded by k141_95_550.
- Carbamate + 2 H+ -> CO2 + Ammonium in the cytosol. Carbamate deaminase (EC 3.5.1.110, 4.2.1.104), spontaneous (no gene).
- NADH + Peroxyaminoacrylate -> 3-Aminoacrylate + H2O + NAD+ in the cytosol. Peroxyaminoacrylate reductase, encoded by k141_95_551.
- 3-Aminoacrylate + H2O + H+ -> Malonate semialdehyde + Ammonium in the cytosol. 3-aminoacrylate hydrolase (EC 3.5.1.-), encoded by k141_95_552.
- 5-Phospho-alpha-D-ribose 1-diphosphate + Uracil -> Diphosphate + UMP in the cytosol. Uracil phosphoribosyltransferase (EC 2.4.2.9), encoded by k141_53_107.
- H2O + UMP -> Phosphate + Uridine in the cytosol. 5'-nucleotidase (UMP) (EC 3.1.3.5), encoded by k141_104_34 or k141_18_53 or k141_48_24 or k141_84_112 or k141_95_928.
- ATP + Uridine -> ADP + H+ + UMP in the cytosol. Uridine kinase  ATPUridine (EC 2.7.1.213, 2.7.1.48), encoded by k141_111_160.
- ATP + UMP <-> ADP + UDP in the cytosol. UMP kinase (EC 2.7.4.14, 2.7.4.22, 2.7.4.4), encoded by k141_18_220 or k141_18_260 or k141_95_691 or (k141_18_260 and k141_95_691).
- GTP + Uridine -> GDP + H+ + UMP in the cytosol. Uridine kinase (GTP:Uridine) (EC 2.7.1.48), encoded by k141_111_160.
- ATP + Inosine -> ADP + H+ + IMP in the cytosol. Insosine kinase (EC 2.7.1.73), encoded by k141_48_27.
- 2 ATP + H+ -> P1,P4-Bis(5'-adenosyl) tetraphosphate + Diphosphate in the cytosol. Ap4A synthetase (EC 2.7.7), encoded by k141_66_14 or k141_84_264.
- P1,P4-Bis(5'-adenosyl) tetraphosphate + H2O -> 2 ADP + 2 H+ in the cytosol. Ap4A hydrolase (EC 3.6.1.41), encoded by k141_18_132.
- ATP + H2O + H+ -> ITP + Ammonium in the cytosol. ATP amine hydrolysis (spontaneous) (EC 3.5.4.17, 3.5.4.18), spontaneous (no gene).
- AMP + ITP <-> ADP + IDP in the cytosol. Adentylate kinase (ITP), encoded by k141_48_30.
- H2O + ITP -> H+ + IDP + Phosphate in the cytosol. Nucleoside-triphosphatase (ITP) (EC 3.6.1.5), encoded by k141_104_90 or k141_18_74.
- H2O + ITP -> H+ + IMP + Diphosphate in the cytosol. Nucleoside triphosphate pyrophosphorylase (itp) (EC 3.6.1.-, 3.6.1.8, 3.6.1.9), encoded by k141_84_148 or k141_84_149 or k141_84_327.
- Cytosine + H2O + H+ -> Ammonium + Uracil in the cytosol. Cytosine deaminase (EC 3.5.4.1), encoded by k141_48_151 or k141_53_166.
- ATP + CMP <-> ADP + CDP in the cytosol. Cytidylate kinase (CMP) (EC 2.7.4.14, 2.7.4.25), encoded by k141_18_220 or k141_95_691.
- CDP + H2O -> CMP + H+ + Phosphate in the cytosol. CDP phosphohydrolase (EC 3.6.1.5, 3.6.1.6), encoded by k141_79_146.
- ATP + CDP <-> ADP + CTP in the cytosol. Nucleoside-diphosphate kinase (ATP:CDP) (EC 2.7.4.6), encoded by k141_112_136 or k141_48_30 or k141_53_131.
- CTP + H2O -> CDP + H+ + Phosphate in the cytosol. Nucleoside-triphosphatase (CTP) (EC 3.6.1.15, 3.6.1.5), encoded by k141_104_90 or k141_79_118.
- CDP + H+ + Phosphoenolpyruvate -> CTP + Pyruvate in the cytosol. Pyruvate kinase(4) (EC 2.7.1.40), encoded by k141_112_136 or k141_112_350.
- CTP + H2O -> CMP + H+ + Diphosphate in the cytosol. Nucleoside triphosphate pyrophosphorylase (ctp) (EC 3.6.1.65, 3.6.1.8, 3.6.1.9), encoded by k141_112_261 or k141_84_148 or k141_84_149.
- CTP + Reduced thioredoxin -> DCTP + H2O + Oxidized thioredoxin in the cytosol. Ribonucleoside triphosphate reductase  CTP (EC 1.17.4.2), encoded by k141_104_14 or k141_19_85.
- DCTP + H2O + H+ -> DUTP + Ammonium in the cytosol. DCTP deaminase (EC 3.5.4.13), encoded by k141_111_161.
- DUTP + H2O -> DUMP + H+ + Diphosphate in the cytosol. DUTP diphosphatase (EC 3.6.1.-, 3.6.1.23, 3.6.1.9), encoded by k141_46_19 or k141_79_121 or k141_84_149.
- DUMP + H2O -> Deoxyuridine + Phosphate in the cytosol. 5'-nucleotidase (dUMP) (EC 3.1.3.5, 3.1.3.89), encoded by k141_104_34 or k141_18_53 or k141_46_57 or k141_84_112.
- ATP + Deoxyuridine -> ADP + DUMP + H+ in the cytosol. Deoxyuridine kinase (ATP:Deoxyuridine) (EC 2.7.1.145, 2.7.1.21), encoded by k141_95_255.
- DUMP + 5,10-Methylenetetrahydrofolate -> 7,8-Dihydrofolate + DTMP in the cytosol. Thymidylate synthase (EC 2.1.1.45), encoded by k141_84_219.
- ATP + DTMP <-> ADP + DTDP in the cytosol. DTMP kinase (EC 2.7.4.12, 2.7.4.13, 2.7.4.9), encoded by k141_95_472.
- ATP + DTDP <-> ADP + DTTP in the cytosol. Nucleoside-diphosphate kinase (ATP:dTDP) (EC 2.7.4.6), encoded by k141_48_30 or k141_53_131.
- DTTP + H2O -> DTMP + H+ + Diphosphate in the cytosol. Nucleoside triphosphate pyrophosphorylase (dttp) (EC 3.6.1.19, 3.6.1.9), encoded by k141_46_19 or k141_47_31 or k141_84_148 or k141_84_149.
- DTMP + H2O -> Phosphate + Thymidine in the cytosol. 5'-nucleotidase (dTMP) (EC 3.1.3.35, 3.1.3.5, 3.1.3.89), encoded by k141_104_34 or k141_18_53 or k141_46_57 or k141_84_112.
- ATP + Thymidine -> ADP + DTMP + H+ in the cytosol. Thymidine kinase (ATP:thymidine) (EC 2.7.1.145, 2.7.1.21), encoded by k141_95_255.
- DTDP + H+ + Phosphoenolpyruvate -> DTTP + Pyruvate in the cytosol. RE2954, encoded by k141_112_350.
- ATP + DUMP <-> ADP + DUDP in the cytosol. Uridylate kinase (dUMP) (EC 2.7.4.13, 2.7.4.4, 2.7.4.9), encoded by k141_18_260 or k141_95_472 or k141_95_691.
- ATP + DUDP <-> ADP + DUTP in the cytosol. Nucleoside-diphosphate kinase (ATP:dUDP) (EC 2.7.4.6), encoded by k141_48_30 or k141_53_131.
- ATP + DCDP <-> ADP + DCTP in the cytosol. Nucleoside-diphosphate kinase (ATP:dCDP) (EC 2.7.4.6), encoded by k141_48_30 or k141_53_131.
- DCTP + H2O -> DCMP + H+ + Diphosphate in the cytosol. Nucleoside triphosphate pyrophosphorylase (dctp) (EC 3.6.1.12, 3.6.1.65, 3.6.1.9), encoded by k141_112_261 or k141_46_19 or k141_84_148 or k141_84_149.
- ATP + DCMP <-> ADP + DCDP in the cytosol. Cytidylate kinase (dCMP) (EC 2.7.4.13, 2.7.4.14, 2.7.4.25), encoded by k141_95_691.
- DCMP + H2O -> Deoxycytidine + Phosphate in the cytosol. 5'-nucleotidase (dCMP) (EC 3.1.3.5, 3.1.3.89), encoded by k141_104_34 or k141_46_57 or k141_84_112.
- Deoxycytidine + H2O + H+ -> Deoxyuridine + Ammonium in the cytosol. Deoxycytidine deaminase (EC 3.5.4.5), encoded by k141_111_90.
- CTP + Flavodoxin (reduced) - obsolete -> DCTP + Flavodoxin (oxidized) - obsolete + H2O in the cytosol. Ribonucleoside-triphosphate reductase (CTP) (flavodoxin), encoded by (k141_104_14 and k141_84_269) or (k141_104_14 and k141_95_910) or (k141_104_14 and k141_104_15 and k141_45_47 and k141_84_269) or (k141_104_14 and k141_104_15 and k141_45_47 and k141_95_910).
- CDP + Reduced thioredoxin -> DCDP + H2O + Oxidized thioredoxin in the cytosol. Ribonucleoside-diphosphate reductase (CDP) (EC 1.17.4.1), encoded by k141_19_85 or k141_53_189 or (k141_19_85 and k141_46_2) or (k141_46_2 and k141_46_3) or (k141_46_2 and k141_48_8) or (k141_46_2 and k141_53_189) or (k141_84_43 and k141_84_44) or (k141_19_85 and k141_46_2 and k141_46_3) or (k141_46_2 and k141_46_3 and k141_53_189) or (k141_84_42 and k141_84_43 and k141_84_44).
- CDP + Glutaredoxin (reduced) -> DCDP + Glutaredoxin (oxidized) + H2O in the cytosol. Ribonucleoside-diphosphate reductase (CDP) (glutaredoxin), encoded by k141_112_115 or (k141_112_115 and k141_84_43 and k141_84_44) or (k141_79_150 and k141_84_43 and k141_84_44) or (k141_84_43 and k141_84_44 and k141_95_505) or (k141_84_43 and k141_84_44 and k141_95_756).
- 2 GTP -> Cyclic diguanosine monophosphate + 2 Diphosphate in the cytosol. Diguanylate cyclase, encoded by k141_111_159 or k141_112_20 or k141_112_287 or k141_112_288 or k141_112_295 or k141_112_33 or k141_47_60 or k141_48_117 or k141_49_147 or k141_59_41 or k141_79_192 or k141_95_132 or k141_95_537 or k141_95_80.
- GTP + 2 H2O -> GMP + 2 H+ + 2 Phosphate in the cytosol. GTP diphosphohydrolase (EC 3.6.1.5), encoded by k141_79_112.
- GTP + H2O + H+ -> Ammonium + XTP in the cytosol. GTP amine hydrolysis (spontaneous), spontaneous (no gene).
- H2O + XTP -> H+ + Diphosphate + Xanthosine 5'-phosphate in the cytosol. Nucleoside triphosphate pyrophosphorylase (xtp) (EC 3.6.1.-, 3.6.1.66), encoded by k141_84_149 or k141_84_327.
- GTP -> 3',5'-Cyclic GMP + Diphosphate in the cytosol. Guanylate cyclase (EC 4.6.1.1, 4.6.1.2), encoded by k141_48_117 or k141_49_147 or k141_84_11 or k141_95_132.
- 3',5'-Cyclic GMP + H2O -> GMP + H+ in the cytosol. 3',5'-cyclic-nucleotide phosphodiesterase (EC 3.1.4.17, 3.1.4.35), encoded by k141_111_159 or k141_112_311 or k141_95_132 or k141_95_4.
- 5-Phosphoguanylyl(3->5)guanosine + H2O -> 2 GMP + H+ in the cytosol. Linear diguanylate phosphodiesterase, encoded by k141_95_132.
- GDP + H2O -> GMP + H+ + Phosphate in the cytosol. Nucleoside diphosphatase  GDP (EC 3.6.1.42, 3.6.1.5, 3.6.1.6), encoded by k141_79_146 or k141_95_436.
- H2O + UDP -> H+ + Phosphate + UMP in the cytosol. Nucleoside diphosphatase  UDP (EC 3.1.3.2, 3.6.1.5, 3.6.1.6, 3.6.1.9), encoded by k141_79_146.
- ATP + GDP <-> ADP + GTP in the cytosol. Nucleoside-diphosphate kinase (ATP:GDP) (EC 2.7.4.6), encoded by k141_112_136 or k141_48_30 or k141_53_131.
- ATP + UDP <-> ADP + UTP in the cytosol. Nucleoside-diphosphate kinase (ATP:UDP) (EC 2.7.4.6), encoded by k141_48_30 or k141_53_131.
- H2O + UTP -> H+ + Diphosphate + UMP in the cytosol. Nucleoside triphosphate pyrophosphorylase (utp) (EC 3.6.1.8, 3.6.1.9), encoded by k141_47_31 or k141_84_148 or k141_84_149.
- Reduced thioredoxin + UTP -> DUTP + H2O + Oxidized thioredoxin in the cytosol. Ribonucleoside triphosphate reductase  UTP (EC 1.17.4.2), encoded by k141_104_14 or k141_19_85.
- Flavodoxin (reduced) - obsolete + UTP -> DUTP + Flavodoxin (oxidized) - obsolete + H2O in the cytosol. Ribonucleoside-triphosphate reductase (UTP) (flavodoxin), encoded by (k141_104_14 and k141_84_269) or (k141_104_14 and k141_95_910) or (k141_104_14 and k141_104_15 and k141_45_47 and k141_84_269) or (k141_104_14 and k141_104_15 and k141_45_47 and k141_95_910).
- ATP + H+ + Nicotinate D-ribonucleotide <-> Deamino-NAD+ + Diphosphate in the cytosol. Nicotinate-nucleotide adenylyltransferase (EC 2.7.7.1, 2.7.7.18), encoded by k141_95_953.
- H2O + Xanthosine 5'-phosphate -> Phosphate + Xanthosine in the periplasm. 5'-nucleotidase (XMP) (EC 3.1.3.5), encoded by k141_48_24 or k141_59_81.
- H2O + IMP -> Inosine + Phosphate in the periplasm. 5'-nucleotidase (IMP) (EC 3.1.3.5, 3.1.3.99), encoded by k141_48_24 or k141_59_81.
- DIMP C10H12N4O7P + H2O -> Deoxyinosine + Phosphate in the periplasm. 5'-nucleotidase (dIMP) (periplasm), encoded by k141_48_24 or k141_59_81.
- DUMP + H2O -> Deoxyuridine + Phosphate in the periplasm. 5'-nucleotidase (dUMP) (EC 3.1.3.5, 3.1.3.89), encoded by k141_48_24 or k141_59_81.
- H2O + UMP -> Phosphate + Uridine in the periplasm. 5'-nucleotidase (UMP) (EC 3.1.3.5), encoded by k141_48_119 or k141_48_24 or k141_59_81.
- DCMP + H2O -> Deoxycytidine + Phosphate in the periplasm. 5'-nucleotidase (dCMP) (EC 3.1.3.5, 3.1.3.89), encoded by k141_48_24 or k141_59_81.
- CMP + H2O -> Cytidine + Phosphate in the cytosol. 5'-nucleotidase (CMP) (EC 3.1.3.5, 3.1.3.91), encoded by k141_104_34 or k141_48_24 or k141_84_112 or k141_95_928.
- Cytidine + H2O + H+ -> Ammonium + Uridine in the cytosol. Cytidine deaminase (EC 3.5.4.5), encoded by k141_111_90.
- ATP + Cytidine -> ADP + CMP + H+ in the cytosol. ATP:cytidine 5'-phosphotransferase (EC 2.7.1.213, 2.7.1.48), encoded by k141_111_160.
- Cytidine + GTP -> CMP + GDP + H+ in the cytosol. Cytidine kinase (GTP) (EC 2.7.1.213, 2.7.1.48), encoded by k141_111_160.
- CMP + H2O -> Cytidine + Phosphate in the periplasm. 5'-nucleotidase (CMP) (EC 3.1.3.5, 3.1.3.91), encoded by k141_48_119 or k141_48_24 or k141_59_81.
- DTMP + H2O -> Phosphate + Thymidine in the periplasm. 5'-nucleotidase (dTMP) (EC 3.1.3.35, 3.1.3.5, 3.1.3.89), encoded by k141_48_24 or k141_59_81.
- DAMP + H2O -> Deoxyadenosine + Phosphate in the periplasm. 5'-nucleotidase (dAMP) (EC 3.1.3.5, 3.1.3.89), encoded by k141_48_24 or k141_59_81.
- AMP + H2O -> Adenosine + Phosphate in the cytosol. 5'-nucleotidase (AMP) (EC 3.1.3.5), encoded by k141_104_34 or k141_41_128 or k141_45_29 or k141_48_24 or k141_84_112 or k141_95_928.
- Adenosine + H2O + H+ -> Inosine + Ammonium in the cytosol. Adenosine deaminase (EC 3.5.4.4), encoded by k141_112_85 or k141_53_166.
- Adenosine + ATP -> ADP + AMP + H+ in the cytosol. Adenosine kinase (EC 2.7.1.20, 2.7.1.74), encoded by k141_112_274 or k141_48_30.
- AMP + H2O -> Adenosine + Phosphate in the periplasm. 5'-nucleotidase (AMP) (EC 3.1.3.5), encoded by k141_48_119 or k141_48_24 or k141_59_81.
- DGMP + H2O -> Deoxyguanosine + Phosphate in the periplasm. 5'-nucleotidase (dGMP) (EC 3.1.3.5, 3.1.3.89), encoded by k141_48_24 or k141_59_81.
- GMP + H2O -> Guanosine + Phosphate in the periplasm. 5'-nucleotidase (GMP) (EC 3.1.3.5), encoded by k141_48_119 or k141_48_24 or k141_59_81.
- GTP + H2O -> GDP + H+ + Phosphate in the cytosol. Nucleoside-triphosphatase (GTP) (EC 3.6.1.15, 3.6.1.5, 3.6.5.1, 3.6.5.2, 3.6.5.3, 3.6.5.4, 3.6.5.5, 3.6.5.6), encoded by k141_104_81 or k141_104_90 or k141_111_60 or k141_18_30 or k141_41_182 or k141_79_169 or k141_84_92 or (k141_41_182 and k141_84_327 and k141_89_1).
- GTP + H2O -> GDP + H+ + Phosphate in the periplasm. Nucleoside-triphosphatase (GTP) (periplasm) (EC 3.6.1.15, 3.6.1.5, 3.6.5.1, 3.6.5.2, 3.6.5.3, 3.6.5.4, 3.6.5.5, 3.6.5.6), encoded by k141_95_571.
- GTP + H2O -> GMP + H+ + Diphosphate in the cytosol. Nucleoside triphosphate pyrophosphorylase (gtp) (EC 3.6.1.-, 3.6.1.8, 3.6.1.9), encoded by k141_18_183 or k141_84_148 or k141_84_149 or (k141_84_43 and k141_84_44).
- ATP + H2O -> AMP + H+ + Diphosphate in the cytosol. Nucleoside triphosphate pyrophosphorylase (atp) (EC 3.6.1.8, 3.6.1.9), encoded by k141_84_148 or k141_84_149 or k141_95_696.
- GTP + H2O -> Guanosine + Inorganic triphosphate in the cytosol. Nucleoside triphosphate tripolyhydrolase, encoded by k141_18_251.
- H+ + Phosphoenolpyruvate + UDP -> Pyruvate + UTP in the cytosol. Pyruvate kinase(2) (EC 2.7.1.40), encoded by k141_112_136 or k141_112_350.
- GDP + H+ + Phosphoenolpyruvate -> GTP + Pyruvate in the cytosol. Pyruvate kinase(3) (EC 2.7.1.40), encoded by k141_112_136 or k141_112_350.
- ADP + Reduced thioredoxin -> DADP + H2O + Oxidized thioredoxin in the cytosol. Ribonucleoside-diphosphate reductase (ADP) (EC 1.17.4.1), encoded by k141_19_85 or k141_53_189 or (k141_19_85 and k141_46_2) or (k141_46_2 and k141_46_3) or (k141_46_2 and k141_48_8) or (k141_46_2 and k141_53_189) or (k141_84_43 and k141_84_44) or (k141_19_85 and k141_46_2 and k141_46_3) or (k141_46_2 and k141_46_3 and k141_53_189) or (k141_84_42 and k141_84_43 and k141_84_44).
- ATP + DAMP <-> ADP + DADP in the cytosol. Deoxyadenylate kinase (EC 2.7.4.11, 2.7.4.13, 2.7.4.3), encoded by k141_48_30.
- ATP + DADP <-> ADP + DATP in the cytosol. Nucleoside-diphosphate kinase (ATP:dADP) (EC 2.7.4.6), encoded by k141_48_30 or k141_53_131.
- DATP + H2O + H+ -> DITP(4-) + Ammonium in the cytosol. DATP amine hydrolysis (spontaneous), spontaneous (no gene).
- DITP(4-) + H2O -> DIDP; 2'-deoxyinosine-5'-diphosphate(3-) + H+ + Phosphate in the cytosol. Nucleoside-triphosphatase (dITP), encoded by k141_18_74 or k141_84_327.
- DITP(4-) + H2O -> DIMP C10H12N4O7P + H+ + Diphosphate in the cytosol. Nucleoside triphosphate pyrophosphorylase (ditp) (EC 3.6.1.-, 3.6.1.66), encoded by k141_84_148 or k141_84_149 or k141_84_327.
- DIMP C10H12N4O7P + H2O -> Deoxyinosine + Phosphate in the cytosol. 5'-nucleotidase (dIMP), encoded by k141_41_128 or k141_46_57 or k141_84_112.
- DATP + H2O -> DAMP + H+ + Diphosphate in the cytosol. Nucleoside triphosphate pyrophosphorylase (datp) (EC 3.6.1.19, 3.6.1.9), encoded by k141_49_7 or k141_84_148 or k141_84_149.
- DAMP + H2O -> Deoxyadenosine + Phosphate in the cytosol. 5'-nucleotidase (dAMP) (EC 3.1.3.5, 3.1.3.89), encoded by k141_104_34 or k141_45_29 or k141_46_57 or k141_84_112.
- Deoxyadenosine + H2O + H+ -> Deoxyinosine + Ammonium in the cytosol. Deoxyadenosine deaminase (EC 3.5.4.4), encoded by k141_112_85 or k141_53_166.
- ADP + Glutaredoxin (reduced) -> DADP + Glutaredoxin (oxidized) + H2O in the cytosol. Ribonucleoside-diphosphate reductase (ADP) (glutaredoxin), encoded by k141_112_115 or (k141_112_115 and k141_84_43 and k141_84_44) or (k141_79_150 and k141_84_43 and k141_84_44) or (k141_84_43 and k141_84_44 and k141_95_505) or (k141_84_43 and k141_84_44 and k141_95_756).
- GDP + Reduced thioredoxin -> DGDP + H2O + Oxidized thioredoxin in the cytosol. Ribonucleoside-diphosphate reductase (GDP) (EC 1.17.4.1), encoded by k141_19_85 or k141_53_189 or (k141_19_85 and k141_46_2) or (k141_46_2 and k141_46_3) or (k141_46_2 and k141_48_8) or (k141_46_2 and k141_53_189) or (k141_84_43 and k141_84_44) or (k141_19_85 and k141_46_2 and k141_46_3) or (k141_46_2 and k141_46_3 and k141_53_189) or (k141_84_42 and k141_84_43 and k141_84_44).
- ATP + DGMP <-> ADP + DGDP in the cytosol. Deoxyguanylate kinase (dGMP:ATP) (EC 2.7.4.12, 2.7.4.13, 2.7.4.8), encoded by k141_79_114.
- ATP + DGDP <-> ADP + DGTP in the cytosol. Nucleoside-diphosphate kinase (ATP:dGDP) (EC 2.7.4.6), encoded by k141_48_30 or k141_53_131.
- DGTP + H2O -> DGMP + H+ + Diphosphate in the cytosol. Nucleoside triphosphate pyrophosphorylase (dgtp) (EC 3.6.1.-, 3.6.1.19, 3.6.1.9), encoded by k141_18_183 or k141_84_148 or k141_84_149.
- DGMP + H2O -> Deoxyguanosine + Phosphate in the cytosol. 5'-nucleotidase (dGMP) (EC 3.1.3.5, 3.1.3.89), encoded by k141_104_34 or k141_41_128 or k141_45_29 or k141_46_57 or k141_84_112.
- DGTP + H2O -> Deoxyguanosine + Inorganic triphosphate in the cytosol. Nucleoside triphosphate tripolyhydrolase (EC 3.1.5.1), encoded by k141_18_251.
- GDP + Glutaredoxin (reduced) -> DGDP + Glutaredoxin (oxidized) + H2O in the cytosol. Ribonucleoside-diphosphate reductase (GDP) (glutaredoxin), encoded by k141_112_115 or (k141_112_115 and k141_84_43 and k141_84_44) or (k141_79_150 and k141_84_43 and k141_84_44) or (k141_84_43 and k141_84_44 and k141_95_505) or (k141_84_43 and k141_84_44 and k141_95_756).
- Reduced thioredoxin + UDP -> DUDP + H2O + Oxidized thioredoxin in the cytosol. Ribonucleoside-diphosphate reductase (UDP) (EC 1.17.4.1), encoded by k141_19_85 or k141_53_189 or k141_84_149 or (k141_19_85 and k141_46_2) or (k141_46_2 and k141_46_3) or (k141_46_2 and k141_48_8) or (k141_46_2 and k141_53_189) or (k141_84_43 and k141_84_44) or (k141_19_85 and k141_46_2 and k141_46_3) or (k141_46_2 and k141_46_3 and k141_53_189) or (k141_84_42 and k141_84_43 and k141_84_44).
- Glutaredoxin (reduced) + UDP -> DUDP + Glutaredoxin (oxidized) + H2O in the cytosol. Ribonucleoside-diphosphate reductase (UDP) (glutaredoxin), encoded by k141_112_115 or (k141_112_115 and k141_84_43 and k141_84_44) or (k141_79_150 and k141_84_43 and k141_84_44) or (k141_84_43 and k141_84_44 and k141_95_505) or (k141_84_43 and k141_84_44 and k141_95_756).
- ATP + Reduced thioredoxin -> DATP + H2O + Oxidized thioredoxin in the cytosol. Ribonucleoside triphosphate reductase  ATP (EC 1.17.4.2), encoded by k141_104_14 or k141_19_85.
- ATP + Flavodoxin (reduced) - obsolete -> DATP + Flavodoxin (oxidized) - obsolete + H2O in the cytosol. Ribonucleoside-triphosphate reductase (ATP) (flavodoxin), encoded by (k141_104_14 and k141_84_269) or (k141_104_14 and k141_95_910) or (k141_104_14 and k141_104_15 and k141_45_47 and k141_84_269) or (k141_104_14 and k141_104_15 and k141_45_47 and k141_95_910).
- GTP + Reduced thioredoxin -> DGTP + H2O + Oxidized thioredoxin in the cytosol. Ribonucleoside triphosphate reductase  GTP (EC 1.17.4.2), encoded by k141_104_14 or k141_19_85.
- Flavodoxin (reduced) - obsolete + GTP -> DGTP + Flavodoxin (oxidized) - obsolete + H2O in the cytosol. Ribonucleoside-triphosphate reductase (GTP) (flavodoxin), encoded by (k141_104_14 and k141_84_269) or (k141_104_14 and k141_95_910) or (k141_104_14 and k141_104_15 and k141_45_47 and k141_84_269) or (k141_104_14 and k141_104_15 and k141_45_47 and k141_95_910).

Genes: k141_104_34, k141_95_552, k141_48_119, k141_84_112, k141_112_85, k141_53_166, k141_79_86, k141_48_30, k141_19_63, k141_79_82, k141_112_274, k141_112_261, k141_41_130, k141_47_224, k141_84_222, k141_18_211, k141_48_35, k141_105_21, k141_18_132, k141_66_14, k141_84_264, k141_79_146, k141_48_151, k141_111_90, k141_111_160, k141_18_220, k141_95_691, k141_111_161, k141_79_114, k141_111_159, k141_112_20, k141_112_287, k141_112_288, k141_112_295, k141_112_33, k141_47_60, k141_48_117, k141_49_147, k141_59_41, k141_79_192, k141_95_132, k141_95_537, k141_95_80, k141_95_472, k141_111_86, k141_111_87, k141_95_255, k141_18_62, k141_18_64, k141_19_24, k141_53_37, k141_46_19, k141_79_121, k141_84_149, k141_48_27, k141_79_112, k141_84_11, k141_84_257, k141_48_227, k141_84_240, k141_84_241, k141_84_242, k141_84_249, k141_84_255, k141_84_254, k141_111_72, k141_18_110, k141_95_943, k141_95_436, k141_112_136, k141_53_131, k141_95_953, k141_18_53, k141_46_57, k141_45_29, k141_48_24, k141_59_81, k141_41_128, k141_95_928, k141_104_90, k141_18_74, k141_84_327, k141_104_81, k141_111_60, k141_18_30, k141_41_182, k141_79_169, k141_84_92, k141_89_1, k141_95_571, k141_79_118, k141_18_183, k141_84_148, k141_84_43, k141_84_44, k141_49_7, k141_95_696, k141_47_31, k141_18_251, k141_47_226, k141_95_4, k141_112_311, k141_95_551, k141_112_350, k141_95_554, k141_95_549, k141_19_85, k141_53_189, k141_46_2, k141_46_3, k141_48_8, k141_84_42, k141_112_115, k141_79_150, k141_95_505, k141_95_756, k141_104_14, k141_84_269, k141_95_910, k141_104_15, k141_45_47, k141_84_219, k141_18_260, k141_53_107, k141_95_550

Subsystem: Nucleotide Salvage Pathway